AGORA2 Streptococcus agalactiae CCUG 37740: Arginine and proline metabolism
Organism: Streptococcus agalactiae CCUG 37740
18 reactions and 27 genes.

1. 1-Pyrroline-4-hydroxy-2-carboxylate aminohydrolase (decyclizing) (1P4H2CBXLAH), EC 3.5.4.22
   1-Pyrroline-4-hydroxy-2-carboxylate + H2O + H+ ⇌ 2,5-Dioxopentanoate + Ammonium  (cytosol)
   Genes: SAG0063_RS113090
   MetaNetX MNXR93752

2. 5-deoxyadenosine nuclosidase (5DOAN)
   5-Deoxyadenosine + H2O → 5-deoxyribose + Adenine  (cytosol)

3. Adenosylmethionine Decarboxylase (ADMDC), EC 4.1.1.50
   S-Adenosyl-L-methionine + H+ → S-Adenosylmethioninamine + CO2  (cytosol)
   Rhea 15984; KEGG R00178; MetaNetX MNXR95455

4. L-Arginine:glycine amidinotransferase (ARGAMDTR)
   4-Aminobutanoate + L-arginine ⇌ 4-Guanidinobutanoate + Ornithine  (cytosol)
   Genes: fsa [WP_000873297.1] or SAG0063_RS114955 or SAG0063_RS120050 or SAG0063_RS114200

5. ornithine transaminase (ORNTA), EC 2.6.1.13
   2-Oxoglutarate + Ornithine → L-Glutamate 5-semialdehyde + L-glutamate  (cytosol)
   MetaNetX MNXR32050

6. glutamate 5-kinase (GLU5K), EC 2.7.2.11
   ATP + L-glutamate → ADP + L-Glutamate 5-phosphate  (cytosol)
   Genes: 1105260.3.1374.peg
   MetaNetX MNXR32778

7. Arginine deiminase (ARGDA), EC 3.5.3.6
   L-arginine + H2O → L-citrulline + Ammonium  (cytosol)
   Genes: (WP_000194844.1 or SAG0063_RS119895) or (SAG0063_RS119895 or WP_000194844.1)
   MetaNetX MNXR81722

8. Carbamate kinase (CBMKr), EC 2.7.2.2
   ATP + CO2 + Ammonium ⇌ ADP + Carbamoyl phosphate + 2 H+  (cytosol)
   Genes: SAG0063_RS119615 or SAG0063_RS119910 or WP_001074358.1 or arcC [WP_000237847.1]
   MetaNetX MNXR81878

9. N-acetylornithine carbamoyltransferase (ACOCT), EC 2.1.3.9
   N(2)-acetyl-L-ornithine + Carbamoyl phosphate → N-Acetyl-L-citrulline + phosphate  (cytosol)
   Genes: QOR44_RS01285 [WP_000203489.1] or tkt [WP_000141866.1] or SAG0063_RS114695 or SAG0063_RS114195 or WP_017645468.1
   MetaNetX MNXR8742

10. Creatinine iminohydrolase (CRTNIH)
   creatinine + H2O + H+ ⇌ N-Methylhydantoin + Ammonium  (cytosol)
   Genes: SAG0063_RS113080

11. L-Erythro-4-Hydroxyglutamate:2-Oxoglutarate Aminotransferase (EHGLAT), EC 2.6.1.1
   2-Oxoglutarate + erythro-4-hydroxy-L-glutamate(1-) → 4-hydroxy-2-oxoglutarate(2-) + L-glutamate  (cytosol)
   Genes: QOR44_RS02875 [WP_000221826.1] or SAG0063_RS120545
   MetaNetX MNXR33771

12. 2-dehydro-3-deoxy-phosphogluconate aldolase (DDPGA), EC 4.1.2.14
   4-hydroxy-2-oxoglutarate(2-) ⇌ glyoxylate + Pyruvate  (cytosol)
   Genes: ((SAG0063_RS113635 or SAG0063_RS111915) and (SAG0063_RS113635 or SAG0063_RS111915)) or (SAG0063_RS111915 or SAG0063_RS113635)
   MetaNetX MNXR1487

13. gamma-glutamyl-gamma aminobutyric acid dehydrogenase (GGGABADr), EC 1.2.1.-
   gamma-glutamyl-gamma-butyraldehyde + H2O + NADP+ ⇌ gamma-glutamyl-gamma aminobutyric acid + 2 H+ + NADPH  (cytosol)
   Genes: WP_000542448.1 or SAG0063_RS117795
   MetaNetX MNXR2598

14. Gamma-glutamyl-gamma aminobutyric acid dehydrogenase, NAD (GGGABARr), EC 1.2.1.-
   gamma-glutamyl-gamma-butyraldehyde + H2O + NAD+ ⇌ gamma-glutamyl-gamma aminobutyric acid + 2 H+ + NADH  (cytosol)
   Genes: SAG0063_RS117795 or WP_000542448.1
   MetaNetX MNXR85589

15. methylthioadenosine nucleosidase (MTAN), EC 3.2.2.16
   5-Methylthioadenosine + H2O → 5-Methylthio-D-ribose + Adenine  (cytosol)
   Genes: SAG0063_RS113400 and SAG0063_RS113400
   MetaNetX MNXR3638

16. L-ProlineNADP+ 5-oxidoreductase (P5CRyr), EC 1.5.1.2
   NADP+ + L-proline ⇌ 1-Pyrroline-5-carboxylate + 2 H+ + NADPH  (cytosol)
   Genes: SAG0063_RS116650 or WP_001865901.1
   MetaNetX MNXR7299

17. L-ProlineNAD+ 5-Oxidoreductase (PRO1x), EC 1.5.1.2, 1.5.99.8
   NAD+ + L-proline → 1-Pyrroline-5-carboxylate + 2 H+ + NADH  (cytosol)
   Genes: SAG0063_RS116650 or WP_001865901.1
   Rhea 14108; KEGG R01248; MetaNetX MNXR102303

18. Succinylarginine dihydrolase (SADH), EC 2.6.1.69
   2 H2O + 2 H+ + N2-Succinyl-L-arginine → CO2 + 2 Ammonium + N2-Succinyl-L-ornithine  (cytosol)
   Genes: WP_000194844.1 or SAG0063_RS119895
   MetaNetX MNXR84149

Genes: SAG0063_RS113090, QOR44_RS01285, tkt, SAG0063_RS114695, SAG0063_RS114195, WP_017645468.1, fsa, SAG0063_RS114955, SAG0063_RS120050, SAG0063_RS114200, WP_000194844.1, SAG0063_RS119895, SAG0063_RS119615, SAG0063_RS119910, WP_001074358.1, arcC, SAG0063_RS113080, SAG0063_RS113635, SAG0063_RS111915, QOR44_RS02875, SAG0063_RS120545, WP_000542448.1, SAG0063_RS117795, 1105260.3.1374.peg, SAG0063_RS113400, SAG0063_RS116650, WP_001865901.1